C4 photosynthetic carbon assimilation cycle, PEPCK type in Bifidobacterium pseudocatenulatum DSM 20438 = JCM 1200 = LMG 10505
Subsystem of Generated by homology with MetaCyc database (JunGeng/Microbiota-D3), a genome-scale metabolic model of Bifidobacterium pseudocatenulatum DSM 20438 = JCM 1200 = LMG 10505. It holds 3 reactions and 4 genes.

reaction | equation | compartment | EC | gene rule | PMID
ALANINE-AMINOTRANSFERASE-RXN: alanine aminotransferase;alanine:2-oxoglutarate aminotransferase;alanine transaminase;glutamatemdashpyruvate aminotransferase;L-alanine:2-oxoglutarate aminotransferase | 2-oxoglutarate + L-alanine <=> L-glutamate + pyruvate | system | 2.6.1.2 | BBPC_RS04795 [WP_004222092.1] | -
ASPAMINOTRANS-RXN: aspartate aminotransferase;aspartate transaminase | 2-oxoglutarate + L-aspartate <=> L-glutamate + oxaloacetate | system | 2.6.1.1 | BBPC_RS01025 [WP_004220205.1] or BBPC_RS01280 [WP_022245021.1] | -
PEPCARBOX-RXN: phosphoenolpyruvate carboxylase | hydrogencarbonate + phosphoenolpyruvate => oxaloacetate + phosphate | system | 4.1.1.31 | BBPC_RS00095 [WP_004222809.1] | -

Genes: BBPC_RS04795, BBPC_RS01025, BBPC_RS01280, BBPC_RS00095